One subsystem of acetateanerobicNO3 (SBRG/MetPath), a genome-scale metabolic model of Escherichia coli str. K-12 substr. MG1655: 140 reactions and 78 genes.

reaction | equation | compartment | EC | gene rule | PMID
2',3'-cyclic-nucleotide phosphodiesterase (UMP) (periplasm) | 2',3'-Cyclic UMP + H2O → 3'-UMP + H+ | periplasm | 3.1.4.16 | cpdB | -
3'-nucleotidase (UMP) (periplasm) | 3'-UMP + H2O → Phosphate + Uridine | periplasm | 3.1.3.6 | cpdB | -
2',3'-cyclic-nucleotide phosphodiesterase (CMP) (periplasm) | 2',3'-Cyclic CMP + H2O → 3'-cmp + H+ | periplasm | 3.1.4.16 | cpdB | -
3'-nucleotidase (CMP) (periplasm) | 3'-cmp + H2O → Cytidine + Phosphate | periplasm | 3.1.3.6 | cpdB | -
2',3'-cyclic-nucleotide phosphodiesterase (AMP) (periplasm) | 2',3'-Cyclic AMP + H2O → 3'-AMP + H+ | periplasm | 3.1.4.16 | cpdB | -
3'-nucleotidase (AMP) (periplasm) | 3'-AMP + H2O → Adenosine + Phosphate | periplasm | 3.1.3.6 | cpdB | -
2',3'-cyclic-nucleotide phosphodiesterase (GMP) (periplasm) | 2',3'-Cyclic GMP + H2O → 3'-GMP + H+ | periplasm | 3.1.4.16 | cpdB | -
3'-nucleotidase (GMP) (periplasm) | 3'-GMP + H2O → Guanosine + Phosphate | periplasm | 3.1.3.6 | cpdB | -
Adenylate kinase | AMP + ATP ⇌ 2 ADP | cytosol | 2.7.4.3 | adk | -
Adentylate kinase (GTP) | AMP + GTP ⇌ ADP + GDP | cytosol | 2.7.4.10, 2.7.4.4 | adk | -
Adenylate cyclase | ATP → CAMP + Diphosphate | cytosol | 4.6.1.1 | cyaA | -
3',5'-cyclic-nucleotide phosphodiesterase | CAMP + H2O → AMP + H+ | cytosol | 3.1.4.17, 3.1.4.53 | dosP | -
ADPribose diphosphatase | ADPribose + H2O → AMP + 2 H+ + Alpha-D-Ribose 5-phosphate | cytosol | 3.6.1.13 | nudE or nudF | -
AMP nucleosidase | AMP + H2O → Adenine + Alpha-D-Ribose 5-phosphate | cytosol | 3.2.2.4 | amn | -
Adenine deaminase | Adenine + H+ + H2O → Hypoxanthine + Ammonium | cytosol | 3.5.4.2 | adeD | -
Hypoxanthine dehydrogenase | H2O + Hypoxanthine + NAD+ → H+ + NADH + Xanthine | cytosol | 1.17.1.4 | xdhA and xdhB and xdhC | -
Purine-nucleoside phosphorylase (Xanthosine) | Phosphate + Xanthosine ⇌ Alpha-D-Ribose 1-phosphate + Xanthine | cytosol | 2.4.2.-, 2.4.2.1 | xapA | -
Purine-nucleoside phosphorylase (Adenosine) | Adenosine + Phosphate ⇌ Adenine + Alpha-D-Ribose 1-phosphate | cytosol | 2.4.2.1 | deoD | -
Adenine phosphoribosyltransferase | Adenine + 5-Phospho-alpha-D-ribose 1-diphosphate → AMP + Diphosphate | cytosol | 2.4.2.7, 2.4.2.8 | apt | -
Purine-nucleoside phosphorylase (Deoxyadenosine) | Deoxyadenosine + Phosphate ⇌ 2-Deoxy-D-ribose 1-phosphate + Adenine | cytosol | 2.4.2.1 | deoD | -
Deoxyuridine phosphorylase | Deoxyuridine + Phosphate ⇌ 2-Deoxy-D-ribose 1-phosphate + Uracil | cytosol | 2.4.2.1, 2.4.2.2, 2.4.2.3 | deoA or deoD | -
Purine-nucleoside phosphorylase (Deoxyguanosine) | Deoxyguanosine + Phosphate ⇌ 2-Deoxy-D-ribose 1-phosphate + Guanine | cytosol | 2.4.2.1, 2.4.2.4 | xapA or deoD | -
Purine-nucleoside phosphorylase (Deoxyinosine) | Deoxyinosine + Phosphate ⇌ 2-Deoxy-D-ribose 1-phosphate + Hypoxanthine | cytosol | 2.4.2.1, 2.4.2.4 | xapA or deoD | -
Thymidine phosphorylase | Phosphate + Thymidine ⇌ 2-Deoxy-D-ribose 1-phosphate + Thymine | cytosol | 2.4.2.2, 2.4.2.4 | deoA | -
Hypoxanthine phosphoribosyltransferase (Hypoxanthine) | Hypoxanthine + 5-Phospho-alpha-D-ribose 1-diphosphate → IMP + Diphosphate | cytosol | 2.4.2.8 | gpt or hpt | -
5'-nucleotidase (IMP) | H2O + IMP → Inosine + Phosphate | cytosol | 3.1.3.5, 3.1.3.99 | umpG | -
Inosine hydrolase | H2O + Inosine → Hypoxanthine + D-Ribose | cytosol | 3.2.2.1, 3.2.2.2, 3.2.2.8 | rihC | -
Purine-nucleoside phosphorylase (Inosine) | Inosine + Phosphate ⇌ Hypoxanthine + Alpha-D-Ribose 1-phosphate | cytosol | 2.4.2.1, 2.4.2.15 | xapA or deoD | -
Purine-nucleoside phosphorylase (Guanosine) | Guanosine + Phosphate ⇌ Guanine + Alpha-D-Ribose 1-phosphate | cytosol | 2.4.2.1, 2.4.2.15 | xapA or deoD | -
Guanine deaminase | Guanine + H+ + H2O → Ammonium + Xanthine | cytosol | 3.5.4.3 | guaD | -
Xanthine dehydrogenase | H2O + NAD+ + Xanthine → H+ + NADH + Urate | cytosol | 1.17.1.4 | xdhA and xdhB and xdhC | -
Xanthine phosphoribosyltransferase | 5-Phospho-alpha-D-ribose 1-diphosphate + Xanthine → Diphosphate + Xanthosine 5'-phosphate | cytosol | 2.4.2.22, 2.4.2.8 | gpt | -
5'-nucleotidase (XMP) | H2O + Xanthosine 5'-phosphate → Phosphate + Xanthosine | cytosol | 3.1.3.5 | umpG | -
Xanthosine hydrolase | H2O + Xanthosine → D-Ribose + Xanthine | cytosol | 3.2.2.1 | rihC | -
Guanine phosphoribosyltransferase | Guanine + 5-Phospho-alpha-D-ribose 1-diphosphate → GMP + Diphosphate | cytosol | 2.4.2.22, 2.4.2.7, 2.4.2.8 | gpt or hpt | -
Guanylate kinase (GMP:ATP) | ATP + GMP ⇌ ADP + GDP | cytosol | 2.7.4.8 | gmk | -
5'-nucleotidase (GMP) | GMP + H2O → Guanosine + Phosphate | cytosol | 3.1.3.5 | umpG | -
Guanosine kinase | ATP + Guanosine → ADP + GMP + H+ | cytosol | 2.7.1.73 | gsk | -
Pyrimidine-nucleoside phosphorylase (uracil) | Phosphate + Uridine ⇌ Alpha-D-Ribose 1-phosphate + Uracil | cytosol | 2.4.2.2, 2.4.2.3 | udp | -
Dihydrouracil dehydrogenase (NAD) | 5,6-dihydrouracil + NAD+ ⇌ H+ + NADH + Uracil | cytosol | 1.3.1.1 | preA and preT | -
Pyrimidine oxygenase | H+ + NADH + O2 + Uracil → NAD+ + Ureidoacrylate peracid | cytosol | - | rutA and rutF | -
Peroxyureidoacrylate hydrolase | H2O + Ureidoacrylate peracid → Carbamate + H+ + Peroxyaminoacrylate | cytosol | 3.5.1.110 | rutB | -
Carbamate deaminase | Carbamate + 2 H+ → CO2 + Ammonium | cytosol | 3.5.1.110, 4.2.1.104 | none (spontaneous) | -
Peroxyaminoacrylate reductase | NADH + Peroxyaminoacrylate → 3-Aminoacrylate + H2O + NAD+ | cytosol | - | rutC | -
3-aminoacrylate hydrolase | 3-Aminoacrylate + H+ + H2O → Malonate semialdehyde + Ammonium | cytosol | 3.5.1.- | rutD | -
Malonic semialdehyde reductase | H+ + Malonate semialdehyde + NADPH → 3-Hydroxypropanoate + NADP+ | cytosol | 1.1.1.-, 1.1.1.298 | rutE or ydfG | -
Uracil phosphoribosyltransferase | 5-Phospho-alpha-D-ribose 1-diphosphate + Uracil → Diphosphate + UMP | cytosol | 2.4.2.9 | upp | -
5'-nucleotidase (UMP) | H2O + UMP → Phosphate + Uridine | cytosol | 3.1.3.5 | umpG or yjjG | -
Uridine kinase (GTP:Uridine) | GTP + Uridine → GDP + H+ + UMP | cytosol | 2.7.1.48 | udk | -
UMP kinase | ATP + UMP ⇌ ADP + UDP | cytosol | 2.7.4.14, 2.7.4.22, 2.7.4.4 | cmk or pyrH | -
Insosine kinase | ATP + Inosine → ADP + H+ + IMP | cytosol | 2.7.1.73 | gsk | -
Ap4A synthetase | 2 ATP + H+ → P1,P4-Bis(5'-adenosyl) tetraphosphate + Diphosphate | cytosol | 2.7.7 | lysU | -
Ap4A hydrolase | P1,P4-Bis(5'-adenosyl) tetraphosphate + H2O → 2 ADP + 2 H+ | cytosol | 3.6.1.41 | apaH | -
Ap5A hydrolase | P1,P5-Bis(5'-adenosyl) pentaphosphate + H2O → ADP + ATP + 2 H+ | cytosol | 3.6.1.61 | apaH | -
ATP amine hydrolysis (spontaneous) | ATP + H+ + H2O → ITP + Ammonium | cytosol | 3.5.4.17, 3.5.4.18 | none (spontaneous) | -
Adentylate kinase (ITP) | AMP + ITP ⇌ ADP + IDP | cytosol | - | adk | -
Nucleoside-triphosphatase (ITP) | H2O + ITP → H+ + IDP + Phosphate | cytosol | 3.6.1, 3.6.1.5 | rsgA or yjjX | -
Nucleoside triphosphate pyrophosphorylase (itp) | H2O + ITP → H+ + IMP + Diphosphate | cytosol | 3.6.1.-, 3.6.1.8, 3.6.1.9 | rdgB | -
CMP nucleosidase | CMP + H2O → Cytosine + Alpha-D-Ribose 5-phosphate | cytosol | 3.2.2.10 | - | -
Cytosine deaminase | Cytosine + H+ + H2O → Ammonium + Uracil | cytosol | 3.5.4.1 | codA | -
Cytidylate kinase (CMP) | ATP + CMP ⇌ ADP + CDP | cytosol | 2.7.4.14, 2.7.4.25 | cmk | -
Nucleoside-diphosphate kinase (ATP:CDP) | ATP + CDP ⇌ ADP + CTP | cytosol | 2.7.4.6 | ndk or adk | -
Nucleoside-triphosphatase (CTP) | CTP + H2O → CDP + H+ + Phosphate | cytosol | 3.6.1.15, 3.6.1.5 | rsgA | -
Ribonucleoside-diphosphate reductase (CDP) | CDP + Reduced thioredoxin → DCDP + H2O + Oxidized thioredoxin | cytosol | 1.17.4.1 | ((nrdA and nrdB) and trxA) or ((nrdA and nrdB) and trxC) | -
Cytidylate kinase (dCMP) | ATP + DCMP ⇌ ADP + DCDP | cytosol | 2.7.4.13, 2.7.4.14, 2.7.4.25 | cmk | -
Nucleoside-diphosphate kinase (ATP:dCDP) | ATP + DCDP ⇌ ADP + DCTP | cytosol | 2.7.4.6 | adk or ndk | -
DCTP deaminase | DCTP + H+ + H2O → DUTP + Ammonium | cytosol | 3.5.4.13 | dcd | -
DUTP diphosphatase | DUTP + H2O → DUMP + H+ + Diphosphate | cytosol | 3.6.1.-, 3.6.1.23, 3.6.1.9 | dut or nudI | -
5'-nucleotidase (dUMP) | DUMP + H2O → Deoxyuridine + Phosphate | cytosol | 3.1.3.5, 3.1.3.89 | yfbR or umpG or yjjG | -
Deoxyuridine kinase (ATP:Deoxyuridine) | ATP + Deoxyuridine → ADP + DUMP + H+ | cytosol | 2.7.1.145, 2.7.1.21 | tdk | -
Thymidylate synthase | DUMP + 5,10-Methylenetetrahydrofolate → 7,8-Dihydrofolate + DTMP | cytosol | 2.1.1.45 | thyA | -
DTMP kinase | ATP + DTMP ⇌ ADP + DTDP | cytosol | 2.7.4.12, 2.7.4.13, 2.7.4.9 | tmk | -
Nucleoside-diphosphate kinase (ATP:dTDP) | ATP + DTDP ⇌ ADP + DTTP | cytosol | 2.7.4.6 | adk or ndk | -
Nucleoside triphosphate pyrophosphorylase (dttp) | DTTP + H2O → DTMP + H+ + Diphosphate | cytosol | 3.6.1.19, 3.6.1.9 | mazG or nudI | -
5'-nucleotidase (dTMP) | DTMP + H2O → Phosphate + Thymidine | cytosol | 3.1.3.35, 3.1.3.5, 3.1.3.89 | yfbR or umpG or yjjG | -
Thymidine kinase (ATP:thymidine) | ATP + Thymidine → ADP + DTMP + H+ | cytosol | 2.7.1.145, 2.7.1.21 | tdk | -
Nucleoside-diphosphate kinase (ATP:dUDP) | ATP + DUDP ⇌ ADP + DUTP | cytosol | 2.7.4.6 | ndk or adk | -
Nucleoside triphosphate pyrophosphorylase (dctp) | DCTP + H2O → DCMP + H+ + Diphosphate | cytosol | 3.6.1.12, 3.6.1.65, 3.6.1.9 | mazG or nudI or nudG | -
5'-nucleotidase (dCMP) | DCMP + H2O → Deoxycytidine + Phosphate | cytosol | 3.1.3.5, 3.1.3.89 | umpG or yfbR | -
Deoxycytidine deaminase | Deoxycytidine + H+ + H2O → Deoxyuridine + Ammonium | cytosol | 3.5.4.5 | cdd | -
Ribonucleoside-diphosphate reductase (CDP) (glutaredoxin) | CDP + Glutaredoxin (reduced) → DCDP + Glutaredoxin (oxidized) + H2O | cytosol | - | (grxA and (nrdE and nrdF)) or (grxC and (nrdE and nrdF)) or (grxD and (nrdE and nrdF)) or (grxB and (nrdE and nrdF)) | -
Nucleoside triphosphate pyrophosphorylase (ctp) | CTP + H2O → CMP + H+ + Diphosphate | cytosol | 3.6.1.65, 3.6.1.8, 3.6.1.9 | nudG or mazG | -
Ribonucleoside-triphosphate reductase (CTP) (flavodoxin) | CTP + 2 Flavodoxin reduced + 2 H+ → DCTP + 2 Flavodoxin semi oxidized + H2O | cytosol | - | (fldA and fpr and nrdD and nrdG) or (fldB and fpr and nrdD and nrdG) or (fldA and nrdD) or (fldB and nrdD) | -
Gp4G hydrolase | P1,P4-Bis(5'-guanosyl) tetraphosphate + H2O → 2 GDP + 2 H+ | cytosol | - | apaH | -
GTP amine hydrolysis (spontaneous) | GTP + H+ + H2O → Ammonium + XTP | cytosol | - | none (spontaneous) | -
Nucleoside-triphosphatase (XTP) | H2O + XTP → H+ + Phosphate + XDP | cytosol | 3.6.1 | yjjX | -
Nucleoside triphosphate pyrophosphorylase (xtp) | H2O + XTP → H+ + Diphosphate + Xanthosine 5'-phosphate | cytosol | 3.6.1.-, 3.6.1.66 | rdgB | -
Guanylate cyclase | GTP → 3',5'-Cyclic GMP + Diphosphate | cytosol | 4.6.1.1, 4.6.1.2 | - | -
3',5'-cyclic-nucleotide phosphodiesterase | 3',5'-Cyclic GMP + H2O → GMP + H+ | cytosol | 3.1.4.17, 3.1.4.35 | dosP | -
Nucleoside-diphosphate kinase (ATP:GDP) | ATP + GDP ⇌ ADP + GTP | cytosol | 2.7.4.6 | adk or ndk | -
Nucleoside-diphosphate kinase (ATP:UDP) | ATP + UDP ⇌ ADP + UTP | cytosol | 2.7.4.6 | adk or ndk | -
Nucleoside triphosphate pyrophosphorylase (utp) | H2O + UTP → H+ + Diphosphate + UMP | cytosol | 3.6.1.8, 3.6.1.9 | mazG | -
Ribonucleoside-triphosphate reductase (UTP) (flavodoxin) | 2 Flavodoxin reduced + 2 H+ + UTP → DUTP + 2 Flavodoxin semi oxidized + H2O | cytosol | - | (fldA and fpr and nrdD and nrdG) or (fldB and fpr and nrdD and nrdG) or (fldA and nrdD) or (fldB and nrdD) | -
Nicotinate-nucleotide adenylyltransferase | ATP + H+ + Nicotinate D-ribonucleotide ⇌ Deamino-NAD+ + Diphosphate | cytosol | 2.7.7.1, 2.7.7.18 | nadD | -
5'-nucleotidase (XMP) | H2O + Xanthosine 5'-phosphate → Phosphate + Xanthosine | periplasm | 3.1.3.5 | ushA or aphA | -
5'-nucleotidase (IMP) | H2O + IMP → Inosine + Phosphate | periplasm | 3.1.3.5, 3.1.3.99 | ushA or aphA | -
5'-nucleotidase (dIMP) (periplasm) | DIMP + H2O → Deoxyinosine + Phosphate | periplasm | - | ushA or aphA | -
5'-nucleotidase (dUMP) | DUMP + H2O → Deoxyuridine + Phosphate | periplasm | 3.1.3.5, 3.1.3.89 | ushA or aphA | -
5'-nucleotidase (UMP) | H2O + UMP → Phosphate + Uridine | periplasm | 3.1.3.5 | ushA or aphA | -
5'-nucleotidase (dCMP) | DCMP + H2O → Deoxycytidine + Phosphate | periplasm | 3.1.3.5, 3.1.3.89 | ushA or aphA | -
5'-nucleotidase (CMP) | CMP + H2O → Cytidine + Phosphate | cytosol | 3.1.3.5, 3.1.3.91 | umpG | -
Cytidine deaminase | Cytidine + H+ + H2O → Ammonium + Uridine | cytosol | 3.5.4.5 | cdd | -
Cytidine kinase (GTP) | Cytidine + GTP → CMP + GDP + H+ | cytosol | 2.7.1.213, 2.7.1.48 | udk | -
5'-nucleotidase (CMP) | CMP + H2O → Cytidine + Phosphate | periplasm | 3.1.3.5, 3.1.3.91 | ushA or aphA | -
5'-nucleotidase (dTMP) | DTMP + H2O → Phosphate + Thymidine | periplasm | 3.1.3.35, 3.1.3.5, 3.1.3.89 | ushA or aphA | -
5'-nucleotidase (dAMP) | DAMP + H2O → Deoxyadenosine + Phosphate | periplasm | 3.1.3.5, 3.1.3.89 | ushA or aphA | -
5'-nucleotidase (AMP) | AMP + H2O → Adenosine + Phosphate | cytosol | 3.1.3.5 | umpG | -
Adenosine deaminase | Adenosine + H+ + H2O → Inosine + Ammonium | cytosol | 3.5.4.4 | add | -
Adenosine kinase | Adenosine + ATP → ADP + AMP + H+ | cytosol | 2.7.1.20, 2.7.1.74 | adk | -
5'-nucleotidase (AMP) | AMP + H2O → Adenosine + Phosphate | periplasm | 3.1.3.5 | ushA or aphA | -
5'-nucleotidase (dGMP) | DGMP + H2O → Deoxyguanosine + Phosphate | periplasm | 3.1.3.5, 3.1.3.89 | ushA or aphA | -
5'-nucleotidase (GMP) | GMP + H2O → Guanosine + Phosphate | periplasm | 3.1.3.5 | ushA or aphA | -
Nucleoside-triphosphatase (ATP) | ATP + H2O → ADP + H+ + Phosphate | cytosol | 3.6.1.15, 3.6.1.3, 3.6.1.5 | hscC or rsgA | -
Nucleoside-triphosphatase (GTP) | GTP + H2O → GDP + H+ + Phosphate | cytosol | 3.6.1.15, 3.6.1.5, 3.6.5.1 | rsgA | -
Nucleoside-triphosphatase (GTP) (periplasm) | GTP + H2O → GDP + H+ + Phosphate | periplasm | 3.6.1.15, 3.6.1.5, 3.6.5.1 | appA | -
Nucleoside triphosphate pyrophosphorylase (gtp) | GTP + H2O → GMP + H+ + Diphosphate | cytosol | 3.6.1.-, 3.6.1.8, 3.6.1.9 | mutT or mazG | -
Nucleoside triphosphate pyrophosphorylase (atp) | ATP + H2O → AMP + H+ + Diphosphate | cytosol | 3.6.1.8, 3.6.1.9 | mazG | -
Nucleoside triphosphate tripolyhydrolase | GTP + H2O → Guanosine + Inorganic triphosphate | cytosol | - | dgt | -
Ribonucleoside-diphosphate reductase (ADP) | ADP + Reduced thioredoxin → DADP + H2O + Oxidized thioredoxin | cytosol | 1.17.4.1 | ((nrdA and nrdB) and trxC) or ((nrdA and nrdB) and trxA) | -
Deoxyadenylate kinase | ATP + DAMP ⇌ ADP + DADP | cytosol | 2.7.4.11, 2.7.4.13, 2.7.4.3 | adk | -
Nucleoside-diphosphate kinase (ATP:dADP) | ATP + DADP ⇌ ADP + DATP | cytosol | 2.7.4.6 | adk or ndk | -
DATP amine hydrolysis (spontaneous) | DATP + H+ + H2O → DITP + Ammonium | cytosol | - | none (spontaneous) | -
Nucleoside-triphosphatase (dITP) | DITP + H2O → DIDP + H+ + Phosphate | cytosol | - | yjjX | -
Nucleoside triphosphate pyrophosphorylase (ditp) | DITP + H2O → DIMP + H+ + Diphosphate | cytosol | 3.6.1.-, 3.6.1.66 | rdgB | -
5'-nucleotidase (dIMP) | DIMP + H2O → Deoxyinosine + Phosphate | cytosol | - | yfbR or umpG | -
Nucleoside triphosphate pyrophosphorylase (datp) | DATP + H2O → DAMP + H+ + Diphosphate | cytosol | 3.6.1.19, 3.6.1.9 | mazG or nudB | -
5'-nucleotidase (dAMP) | DAMP + H2O → Deoxyadenosine + Phosphate | cytosol | 3.1.3.5, 3.1.3.89 | yfbR or umpG | -
Deoxyadenosine deaminase | Deoxyadenosine + H+ + H2O → Deoxyinosine + Ammonium | cytosol | 3.5.4.4 | add | -
Ribonucleoside-diphosphate reductase (ADP) (glutaredoxin) | ADP + Glutaredoxin (reduced) → DADP + Glutaredoxin (oxidized) + H2O | cytosol | - | (grxB and (nrdE and nrdF)) or (grxC and (nrdE and nrdF)) or (grxD and (nrdE and nrdF)) or (grxA and (nrdE and nrdF)) | -
Ribonucleoside-diphosphate reductase (GDP) | GDP + Reduced thioredoxin → DGDP + H2O + Oxidized thioredoxin | cytosol | 1.17.4.1 | ((nrdA and nrdB) and trxA) or ((nrdA and nrdB) and trxC) | -
Deoxyguanylate kinase (dGMP:ATP) | ATP + DGMP ⇌ ADP + DGDP | cytosol | 2.7.4.12, 2.7.4.13, 2.7.4.8 | gmk | -
Nucleoside-diphosphate kinase (ATP:dGDP) | ATP + DGDP ⇌ ADP + DGTP | cytosol | 2.7.4.6 | adk or ndk | -
Nucleoside triphosphate pyrophosphorylase (dgtp) | DGTP + H2O → DGMP + H+ + Diphosphate | cytosol | 3.6.1.-, 3.6.1.19, 3.6.1.9 | mutT or mazG | -
5'-nucleotidase (dGMP) | DGMP + H2O → Deoxyguanosine + Phosphate | cytosol | 3.1.3.5, 3.1.3.89 | yfbR or umpG | -
Nucleoside triphosphate tripolyhydrolase | DGTP + H2O → Deoxyguanosine + Inorganic triphosphate | cytosol | 3.1.5.1 | dgt | -
Ribonucleoside-diphosphate reductase (GDP) (glutaredoxin) | GDP + Glutaredoxin (reduced) → DGDP + Glutaredoxin (oxidized) + H2O | cytosol | - | (grxA and (nrdE and nrdF)) or (grxC and (nrdE and nrdF)) or (grxB and (nrdE and nrdF)) or (grxD and (nrdE and nrdF)) | -
Ribonucleoside-diphosphate reductase (UDP) | Reduced thioredoxin + UDP → DUDP + H2O + Oxidized thioredoxin | cytosol | 1.17.4.1 | ((nrdA and nrdB) and trxA) or ((nrdA and nrdB) and trxC) | -
Ribonucleoside-diphosphate reductase (UDP) (glutaredoxin) | Glutaredoxin (reduced) + UDP → DUDP + Glutaredoxin (oxidized) + H2O | cytosol | - | (grxA and (nrdE and nrdF)) or (grxB and (nrdE and nrdF)) or (grxC and (nrdE and nrdF)) or (grxD and (nrdE and nrdF)) | -
Ribonucleoside-triphosphate reductase (ATP) (flavodoxin) | ATP + 2 Flavodoxin reduced + 2 H+ → DATP + 2 Flavodoxin semi oxidized + H2O | cytosol | - | (fldA and fpr and nrdD and nrdG) or (fldB and fpr and nrdD and nrdG) or (fldA and nrdD) or (fldB and nrdD) | -
Ribonucleoside-triphosphate reductase (GTP) (flavodoxin) | 2 Flavodoxin reduced + GTP + 2 H+ → DGTP + 2 Flavodoxin semi oxidized + H2O | cytosol | - | (fldA and fpr and nrdD and nrdG) or (fldB and fpr and nrdD and nrdG) or (fldA and nrdD) or (fldB and nrdD) | -

Genes: cpdB, rutD, add, adeD, adk, cyaA, nudE, nudF, apt, amn, apaH, lysU, codA, cdd, udk, cmk, dcd, gmk, tmk, preA, preT, tdk, deoA, deoD, dut, nudI, gsk, guaD, gpt, hpt, xdhA, xdhB, xdhC, rihC, rutE, ydfG, ndk, nadD, yfbR, umpG, yjjG, ushA, aphA, hscC, rsgA, yjjX, appA, mutT, mazG, rdgB, nudG, nudB, dgt, dosP, rutC, xapA, udp, rutA, rutF, nrdA, nrdB, trxC, trxA, grxB, nrdE, nrdF, grxC, grxD, grxA, fldA, fpr, nrdD, nrdG, fldB, thyA, pyrH, upp, rutB

Subsystem: Nucleotide Salvage Pathway